One subsystem of Model Exported from COBRA Toolbox (hongzhonglu/yeast_GEM_multi_omics_analysis), a genome-scale metabolic model of Saccharomyces cerevisiae S288C: 16 reactions and 16 genes.

1. 5'-methylthioadenosine phosphorylase
   5'-S-methyl-5'-thioadenosine + phosphate -> adenine + S-methyl-5-thio-alpha-D-ribose 1-phosphate  (cytoplasm)
   Genes: MEU1 [YLR017W]

2. 5-methylthioribose-1-phosphate isomerase
   S-methyl-5-thio-alpha-D-ribose 1-phosphate <-> S-methyl-5-thio-D-ribulose 1-phosphate  (cytoplasm)
   Genes: MRI1 [YPR118W]

3. 5-methylthio-5-deoxy-D-ribulose 1-phosphate dehydratase
   S-methyl-5-thio-D-ribulose 1-phosphate -> 5-(methylsulfanyl)-2,3-dioxopentyl phosphate + H2O  (cytoplasm)
   Genes: MDE1 [YJR024C]
   Note: MetaNetX ID curated (PR #220)

4. 2,3-diketo-5-methylthio-1-phosphopentane degradation reaction
   5-(methylsulfanyl)-2,3-dioxopentyl phosphate + 3 H2O -> 4-methylthio-2-oxobutanoate + formate + 6 H+ + phosphate  (cytoplasm)
   Genes: UTR4 [YEL038W] and ADI1 [YMR009W]

5. 2-keto-4-methylthiobutyrate transamination
   4-methylthio-2-oxobutanoate + L-glutamate -> 2-oxoglutarate + L-methionine  (cytoplasm)
   Genes: BAT1 [YHR208W] or BAT2 [YJR148W] or ARO8 [YGL202W] or ARO9 [YHR137W]

6. 2-aminobutanoate:2-oxoglutarate aminotransferase
   2-oxobutanoate + L-glutamate <-> 2-oxoglutarate + 2-aminobutanoate  (cytoplasm)
   Note: added after the Biolog update (PR #149); 2-aminobutanoate_N Source

7. methionine adenosyltransferase
   ATP + H2O + L-methionine -> diphosphate + phosphate + S-adenosyl-L-methionine  (cytoplasm)
   Genes: SAM2 [YDR502C] or SAM1 [YLR180W]

8. L-methionine:oxidized-thioredoxin S-oxidoreductase
   H2O + L-methionine + TRX1 disulphide <-> H+ + TRX1 + L-Methionine S-oxide  (cytoplasm)
   Genes: YKL069W
   Note: added after new annotation (PR #142) | model.S(601,3569) curated (PR #222)

9. N-Acyl-Aliphatic-L-Amino Acid Amidohydrolase
   H2O + N(alpha)-acetyl-L-methionine <-> acetate + L-methionine  (cytoplasm)
   Note: added after the Biolog update (PR #149); N(alpha)-acetyl-L-methionine_S Source

10. adenosylhomocysteinase
   H2O + S-adenosyl-L-homocysteine -> adenosine + L-homocysteine  (cytoplasm)
   Genes: SAH1 [YER043C]

11. methionine synthase
   5-methyltetrahydrofolate + L-homocysteine -> L-methionine + THF  (cytoplasm)
   Genes: MET6 [YER091C]
   Note: model.S(601,584) curated (PR #222)

12. 3-Sulfino-L-alanine 4-carboxy-lyase
   H2O + 3-sulfino-L-alanine -> H+ + L-alanine + sulphite  (cytoplasm)

13. Amino-Acid N-Acetyltransferase
   CoA + H+ + N-acetyl-L-cysteine <-> acetyl-CoA + L-cysteine  (cytoplasm)

14. homoserine O-trans-acetylase
   acetyl-CoA + L-homoserine -> CoA + O-acetyl-L-homoserine  (cytoplasm)
   Genes: MET2 [YNL277W]

15. O-acetylhomoserine (thiol)-lyase
   hydrogen sulfide + O-acetyl-L-homoserine -> acetate + L-homocysteine  (cytoplasm)
   Genes: MET17 [YLR303W]
   Note: model.S(601,655) curated (PR #222)

16. L-cysteate bisulfite-lyase (deaminating)
   H2O + L-cysteate -> ammonium + H+ + pyruvate + sulphite  (cytoplasm)

Subsystem: Cysteine and methionine metabolism